One subsystem of AGORA2 Bdellovibrio bacteriovorus SSB218315, a genome-scale metabolic model of Bdellovibrio bacteriovorus SSB218315, version 2.01: 6 reactions and 5 genes.

1. diaminopimelate epimerase, EC 5.1.1.7
   LL-2,6-Diaminoheptanedioate <-> meso-2,6-Diaminoheptanedioate  (cytosol)
   Genes: B9G79_RS18010

2. diaminopimelate decarboxylase, EC 4.1.1.20
   meso-2,6-Diaminoheptanedioate + H+ -> CO2 + L-lysine  (cytosol)
   Genes: B9G79_RS10150

3. Lysine 2,3-aminomutase (EC 5.4.3.2)
   L-lysine <-> (3S)-3,6-Diaminohexanoate  (cytosol)
   Genes: B9G79_RS02710

4. L-2-Amino-6-oxopimelate conversion to 2,3,4,5-Tetrahydrodipicolinate (spontaneous)
   L-2-Amino-6-oxopimelate -> H2O + H+ + 2,3,4,5-Tetrahydrodipicolinate  (cytosol)

5. tetrahydrodipicolinate succinylase, EC 2.3.1.117
   H2O + Succinyl-CoA + 2,3,4,5-Tetrahydrodipicolinate -> CoA + N-Succinyl-2-L-amino-6-oxoheptanedioate  (cytosol)
   Genes: B9G79_RS10160

6. succinyldiaminopimelate transaminase, EC 2.6.1.17
   2-Oxoglutarate + N-Succinyl-LL-2,6-diaminoheptanedioate <-> L-glutamate + N-Succinyl-2-L-amino-6-oxoheptanedioate  (cytosol)
   Genes: B9G79_RS17650

Subsystem: Lysine metabolism